One subsystem of 488.146 (emmamglass/reconstructor), a genome-scale metabolic model of Neisseria mucosa: 9 reactions and 9 genes.
The model file names no subsystems; reactions are grouped by the subsystem or pathway that their identifiers have in BiGG, VMH, KEGG or MetaCyc, so a group may be only a fragment of its pathway.
Gene identifiers with a prefix, such as nfv:FAH67_09485, appear to be sequence matches in KEGG and can belong to other species.

- R-S-Glutathione + H2O <=> R-S-Cysteinylglycine + L-Glutamate in the cytosol. (5-Glutamyl)-peptide:amino-acid 5-glutamyltransferase (EC 2.3.2.2), encoded by nfv:FAH67_09485.
- L-Cysteine + ATP + L-Glutamate => gamma-Glutamylcysteine + ADP + Phosphate + H+ in the cytosol. Gamma-Glutamylcysteine Synthetase (EC 6.3.2.2), encoded by nsi:A6J88_11590.
- ATP + Glycine + gamma-Glutamylcysteine => ADP + Phosphate + GSH + H+ in the cytosol. Glutathione Synthase (EC 6.3.2.3), encoded by nsf:FAH66_02015 or err:DVR09_09705.
- L-Amino acid + GSH <=> (5-L-Glutamyl)-L-amino acid + Cys-Gly in the cytosol. Glutathione:L-Amino-Acid 5-Glutamyltransferase (EC 2.3.2.2), encoded by nfv:FAH67_09485.
- H2O + GSH <=> L-Glutamate + Cys-Gly in the cytosol. Glutathione Gamma-Glutamylaminopeptidase (EC 2.3.2.2, 3.4.19.13), encoded by nfv:FAH67_09485.
- H2O + Cys-Gly <=> Glycine + L-Cysteine in the cytosol. L-cysteinylglycine dipeptidase (EC 3.4.11.1, 3.4.11.2, 3.4.11.23), encoded by nsf:FAH66_01305 or nsf:FAH66_06790.
- H2O + R-S-Cysteinylglycine <=> R-S-Alanine + Glycine in the cytosol. Cytosol Aminopeptidase (EC 3.4.11.1, 3.4.11.2, 3.4.11.23), encoded by nsf:FAH66_01305 or nsf:FAH66_06790.
- NADP + Isocitrate => NADPH + CO2 + 2-Oxoglutarate in the cytosol. Isocitrate Dehydrogenase (Nadp+) (EC 1.1.1.42), encoded by nsf:FAH66_05810.
- Cadaverine + S-Adenosylmethioninamine <=> Aminopropylcadaverine + H+ + 5-Methylthioadenosine in the cytosol. S-adenosylmethioninamine:cadaverine 3-aminopropyltransferase (EC 2.5.1.16), encoded by nfv:FAH67_02040 or nsf:FAH66_05405.

Genes: nsi:A6J88_11590, nsf:FAH66_02015, err:DVR09_09705, nfv:FAH67_09485, nsf:FAH66_01305, nsf:FAH66_06790, nsf:FAH66_05810, nfv:FAH67_02040, nsf:FAH66_05405

Subsystem: Glutathione metabolism